# Cardiolipin Biosynthesis CL(i-13:0/i-13:0/a-13:0/i-17:0)[rac] (SMP0496282)

Organism: Mus musculus
Category: Metabolite Pathway / Metabolic

## Description
Cardiolipin (CL) is an important component of the inner mitochondrial membrane where it constitutes about 20% of the total lipid composition. It is essential for the optimal function of numerous enzymes that are involved in mitochondrial energy metabolism (Wikipedia). Cardiolipin biosynthesis occurs mainly in the mitochondria, but there also exists an alternative synthesis route for CDP-diacylglycerol that takes place in the endoplasmic reticulum. This second route may supplement this pathway. All membrane-localized enzymes are coloured dark green in the image. First, dihydroxyacetone phosphate (or glycerone phosphate) from glycolysis is used by the cytosolic enzyme glycerol-3-phosphate dehydrogenase [NAD(+)] to synthesize sn-glycerol 3-phosphate. Second, the mitochondrial outer membrane enzyme glycerol-3-phosphate acyltransferase esterifies an acyl-group to the sn-1 position of sn-glycerol 3-phosphate to form 1-acyl-sn-glycerol 3-phosphate (lysophosphatidic acid or LPA). Third, the enzyme 1-acyl-sn-glycerol-3-phosphate acyltransferase converts LPA into phosphatidic acid (PA or 1,2-diacyl-sn-glycerol 3-phosphate) by esterifying an acyl-group to the sn-2 position of the glycerol backbone. PA is then transferred to the inner mitochondrial membrane to continue cardiolipin synthesis. Fourth, magnesium-dependent phosphatidate cytidylyltransferase catalyzes the conversion of PA into CDP-diacylglycerol. Fifth, CDP-diacylglycerol--glycerol-3-phosphate 3-phosphatidyltransferase synthesizes phosphatidylglycerophosphate (PGP). Sixth, phosphatidylglycerophosphatase and protein-tyrosine phosphatase dephosphorylates PGP to form phosphatidylglycerol (PG). Last, cardiolipin synthase catalyzes the synthesis of cardiolipin by transferring a phosphatidyl group from a second CDP-diacylglycerol to PG. It requires a divalent metal cation cofactor.

## Reactions among these elements
1. Dihydroxyacetone phosphate + NADH => Glycerol 3-phosphate + NAD; catalyst: Glycerol-3-phosphate dehydrogenase [NAD(+)], cytoplasmic (Gpd1)
2. Isotridecanoyl-CoA + Glycerol 3-phosphate => Coenzyme A + LysoPA(i-13:0/0:0); catalyst: Glycerol-3-phosphate acyltransferase
3. LysoPA(i-13:0/0:0) + Isotridecanoyl-CoA => PA(i-13:0/i-13:0) + Coenzyme A; catalyst: 1-Acyl-sn-glycerol-3-phosphate acyltransferase epsilon
4. Cytidine triphosphate + PA(i-13:0/i-13:0) => Pyrophosphate + CDP-DG(i-13:0/i-13:0); catalyst: Phosphatidate cytidylyltransferase 2
5. CDP-DG(i-13:0/i-13:0) + Glycerol 3-phosphate => PGP(i-13:0/i-13:0) + Cytidine monophosphate; catalyst: CDP-diacylglycerol--glycerol-3-phosphate 3-phosphatidyltransferase, mitochondrial

## Proteins
Glycerol-3-phosphate dehydrogenase [NAD(+)], cytoplasmic (Gpd1, P13707); Glycerol-3-phosphate dehydrogenase [NAD(+)], cytoplasmic (Gpd1, Q5DTS5); 1-Acyl-sn-glycerol-3-phosphate acyltransferase epsilon (Agpat5, Q9D1E8); 1-acyl-sn-glycerol-3-phosphate acyltransferase epsilon (Agpat5, Q8CGN6); Phosphatidate cytidylyltransferase 2 (Cds2, Q99L43); Phosphatidate cytidylyltransferase 2 (Cds2, Q6NSU1); CDP-diacylglycerol--glycerol-3-phosphate 3-phosphatidyltransferase, mitochondrial (Pgs1, Q8BHF7); CDP-diacylglycerol--glycerol-3-phosphate 3-phosphatidyltransferase, mitochondrial (Pgs1, Q8R4R7); Phosphatidylglycerophosphatase and protein-tyrosine phosphatase 1 (Ptpmt1, Q66GT5); Phosphatidylglycerophosphatase and protein-tyrosine phosphatase 1 (Ptpmt1, Q9D622); Glycerol-3-phosphate acyltransferase; Cardiolipin synthase

## Genes in the diagram
Gpam, Crls1

## Metabolites
CDP-DG(a-13:0/i-17:0); CDP-DG(i-13:0/i-13:0); Coenzyme A; Cytidine monophosphate; Cytidine triphosphate; Dihydroxyacetone phosphate; Glycerol 3-phosphate; Hydrogen Ion; Isotridecanoyl-CoA; LysoPA(i-13:0/0:0); NAD; NADH; PA(i-13:0/i-13:0); PG(16:0/16:0); PGP(i-13:0/i-13:0); Phosphate; Pyrophosphate; Water

## References
PMID 3027100, PMID 3755721, PMID 3015943, PMID 1721057, PMID 16682971, PMID 16141072